# Biosynthesis of various antibiotics - Streptomyces malaysiensis subsp. malaysiensis DSM 4137
KEGG pathway smal00998
Organism: Streptomyces malaysiensis subsp. malaysiensis DSM 4137 (Prokaryotes > Bacteria > Actinomycetota > Streptomyces)
Projected from a reference pathway through KEGG orthologs, so not all of it need apply to this organism.
Class: Metabolism > Biosynthesis of other secondary metabolites

[Reactions]
  Anthraniloyl-CoA => 2-Methylquinolin-4-ol. Anthraniloyl-CoA + 2 Malonyl-CoA <=> 2-Methylquinolin-4-ol + 3 CO2 + 3 CoA (R12049, EC 2.3.1.-). Catalysed by acyl carrier protein: SMALA_8537, SMALA_5804, SMALA_5811, SMALA_8105, SMALA_0306, SMALA_2384, SMALA_2902, SMALA_2915, SMALA_7616.
  L-Aspartate => (2S)-2-Nitrobutanedioate. L-Aspartate + 3 NADPH + 3 H+ + 3 Oxygen <=> (2S)-2-Nitrobutanedioate + 3 NADP+ + 4 H2O (R12907, EC 1.14.13.248). Catalysed by L-aspartate N-monooxygenase (nitrosuccinate-forming): SMALA_1625, SMALA_2310.
  (2S)-2-Nitrobutanedioate => Nitrite. (2S)-2-Nitrobutanedioate <=> Fumarate + Nitrite (R12947, EC 4.3.99.5). Catalysed by nitrosuccinate lyase: SMALA_1626.
  O-Phospho-L-serine => N-[(2S)-2-Amino-2-carboxyethyl]-L-glutamate. O-Phospho-L-serine + L-Glutamate <=> N-[(2S)-2-Amino-2-carboxyethyl]-L-glutamate + Orthophosphate (R11705, EC 2.5.1.140). Catalysed by N-(2-amino-2-carboxyethyl)-L-glutamate synthase: SMALA_8107.
